AGORA2 Streptococcus agalactiae CCUG 44077: Heme synthesis
Organism: Streptococcus agalactiae CCUG 44077
7 reactions and 1 gene.

reaction | equation | compartment | EC | gene rule | PMID
FCLTc: Ferrochelatase, Cytosol | Fe2+ + Protoporphyrin → 2 H+ + Protoheme | cytosol | - | - | -
G1SAT: glutamate-1-semialdehyde aminotransferase | L-Glutamate 1-semialdehyde ⇌ 5-Amino-4-oxopentanoate | cytosol | 5.4.3.8 | - | -
PPBNGS: Porphobilinogen Synthase | 2 5-Amino-4-oxopentanoate → 2 H2O + H+ + Porphobilinogen | cytosol | 4.2.1.24 | - | -
HMBS: Hydroxymethylbilane Synthase | H2O + 4 Porphobilinogen → Hydroxymethylbilane + 4 Ammonium | cytosol | 2.5.1.61, 4.3.1.8 | - | -
UPP3S: Uroporphyrinogen-Iii Synthase | Hydroxymethylbilane → H2O + Uroporphyrinogen III | cytosol | 4.2.1.75 | - | -
UPPDC1: Uroporphyrinogen Decarboxylase (Uroporphyrinogen Iii) | 4 H+ + Uroporphyrinogen III → 4 CO2 + Coproporphyrinogen III | cytosol | 4.1.1.37 | - | -
CPPPGO: Coproporphyrinogen Oxidase (O2 Required) | Coproporphyrinogen III + 2 H+ + O2 → 2 CO2 + 2 H2O + Protoporphyrinogen IX | cytosol | 1.3.3.3 | SAG0070_RS112500 | -